L_lactis_310 (DriesClose/Validation-PaRMMoSaHN): glucosinolate biosynthesis from homomethionine
Organism: an organism or community that the file does not name
7 reactions and 3 genes.

1. L-Cysteine hydrogen-sulfide-lyase (deaminating; pyruvate-forming) (rxn00566_c0), EC 4.4.1.1, 4.2.1.15
   H2O + L-Cysteine → H+ + Pyruvate + NH3 + H2S  (cytosol)
   Genes: MAHDIM_00730 or MAHDIM_04655 or MAHDIM_11165
   KEGG R00782; MetaNetX MNXR96994

2. L-Cystine L-Cysteine-lyase (deaminating) (rxn01735_c0), EC 4.4.1.1, 4.2.1.15
   H2O + L-Cystine ⇌ Pyruvate + NH3 + Thiocysteine  (cytosol)
   Genes: MAHDIM_00730 or MAHDIM_04655 or MAHDIM_11165
   KEGG R02408; MetaNetX MNXR96943

3. Cystathionine L-homocysteine-lyase (deaminating) (rxn00950_c0), EC 4.4.1.13, 4.4.1.6, 4.4.1.8
   H2O + Cystathionine → Pyruvate + NH3 + Homocysteine  (cytosol)
   Genes: MAHDIM_00730 or MAHDIM_04655

4. Selenocystathionine L-homocysteine-lyase (deaminating) (rxn03379_c0), EC 4.4.1.13, 4.4.1.6, 4.4.1.8
   H2O + Selenocystathionine → Pyruvate + NH3 + Selenohomocysteine  (cytosol)
   Genes: MAHDIM_00730 or MAHDIM_04655
   KEGG R04941; MetaNetX MNXR104316

5. S-Alkyl-L-cysteine alkylthiol-lyase (deaminating) (rxn06282_c0), EC 4.4.1.13, 4.4.1.6, 4.4.1.8
   H2O + H+ + S-Alkyl-L-cysteine → Pyruvate + NH3 + Alkyl thiol  (cytosol)
   Genes: MAHDIM_00730 or MAHDIM_04655
   KEGG R02953; MetaNetX MNXR107849

6. RS-CH2-CH(NH3+)COO- thiol-lyase (deaminating) (rxn06404_c0), EC 4.4.1.13, 4.4.1.6, 4.4.1.8
   H2O + H+ + S-Aryl-L-cysteine → Pyruvate + NH3 + RSH  (cytosol)
   Genes: MAHDIM_00730 or MAHDIM_04655
   KEGG R03528; MetaNetX MNXR108231

7. L-cystathionine L-homocysteine-lyase (deaminating; pyruvate-forming) (rxn15166_c0), EC 4.4.1.13, 4.4.1.6, 4.4.1.8
   H2O + (2R)-2-azaniumyl-4-{[(2R)-2-azaniumyl-2-carboxylatoethyl]sulfanyl}butanoate → Pyruvate + NH3 + Homocysteine  (cytosol)
   Genes: MAHDIM_00730 or MAHDIM_04655

Genes: MAHDIM_00730, MAHDIM_04655, MAHDIM_11165